filtered-Reactions.tbl (DriesClose/Validation-PaRMMoSaHN): photorespiration II
Organism: an organism or community that the file does not name
4 reactions and 3 genes.

1. ATP:(R)-glycerate 2-phosphotransferase (rxn08647_c0), EC 2.7.1.31
   ATP + Glycerate → H+ + ADP + 2-Phospho-D-glycerate  (cytosol)
   Genes: MAHDIM_05030

2. L-Serine:glyoxylate aminotransferase (rxn00424_c0), EC 2.6.1.45
   Glyoxalate + L-Serine ⇌ Glycine + Hydroxypyruvate  (cytosol)
   Genes: MAHDIM_02840

3. 5,10-Methylenetetrahydrofolate:glycine hydroxymethyltransferase (rxn00692_c0), EC 2.1.2.1
   H2O + Glycine + 5-10-Methylenetetrahydrofolate ⇌ L-Serine + Tetrahydrofolate  (cytosol)
   Genes: MAHDIM_03505

4. 5,10-methylenetetrahydromethanopterin:glycine hydroxymethyltransferase (rxn15964_c0), EC 2.1.2.1
   L-Serine + H4MPT → H2O + Glycine + 5,10-Methylenetetrahydromethanopterin  (cytosol)
   Genes: MAHDIM_03505 Closed in the default model.